AGORA 1.03 Campylobacter curvus 525.92: Cholesterol metabolism
Organism: Campylobacter curvus 525.92
4 reactions and 3 genes.

reaction | equation | compartment | EC | gene rule | PMID
Dimethylallyltranstransferase | Dimethylallyl diphosphate + Isopentenyl diphosphate -> Geranyl diphosphate + Diphosphate | cytosol | 2.5.1.1 | (360105.10.peg.1158 or 360105.10.peg.1931) and (360105.10.peg.1158 or 360105.10.peg.1931) and (360105.10.peg.1158 or 360105.10.peg.1931) and (360105.10.peg.1158 or 360105.10.peg.1931) | -
Geranyltranstransferase | Geranyl diphosphate + Isopentenyl diphosphate -> Farnesyl diphosphate + Diphosphate | cytosol | 2.5.1.10 | (360105.10.peg.1158 or 360105.10.peg.1931) and (360105.10.peg.1158 or 360105.10.peg.1931) and (360105.10.peg.1158 or 360105.10.peg.1931) and (360105.10.peg.1158 or 360105.10.peg.1931) | -
Farnesyltranstransferase | Farnesyl diphosphate + Isopentenyl diphosphate -> 2-trans,6-trans,10-trans-geranylgeranyl diphosphate(3-) + Diphosphate | cytosol | 2.5.1.29 | (360105.10.peg.1158 or 360105.10.peg.1931) or (360105.10.peg.1158 or 360105.10.peg.1931) | -
Farnesyltranstransferase (Trans, Trans, Cis-Geranylgeranyl Diphosphate-Generating) | Farnesyl diphosphate + Isopentenyl diphosphate -> Diphosphate + trans,trans,cis-Geranylgeranyl diphosphate | cytosol | 2.5.1.- | 360105.10.peg.893 | -

Genes: 360105.10.peg.1158, 360105.10.peg.1931, 360105.10.peg.893